Urea cycle in Bacteroides sp. 3_1_23
Subsystem of AGORA 1.03 Bacteroides sp. 3_1_23, a genome-scale metabolic model of Bacteroides sp. 3_1_23. It holds 5 reactions and 5 genes.

1. N-acetylglutamate synthase, EC 2.3.1.1
   Acetyl-CoA + L-glutamate(1-) → N-acetyl-L-glutamate(2-) + CoA + H+  (cytosol)
   Genes: 457390.3.peg.2939

2. Acetylornithine deacetylase, reversible
   N(2)-acetyl-L-ornithine + H2O ⇌ acetate + Ornithine  (cytosol)
   Genes: 457390.3.peg.2684

3. N-acetyl-g-glutamyl-phosphate reductase, EC 1.2.1.38
   2-acetamido-5-oxopentanoate + NADP+ + phosphate ⇌ N-acetyl-L-gamma-glutamyl phosphate(3-) + H+ + NADPH  (cytosol)
   Genes: 457390.3.peg.2937

4. Arginase, EC 3.5.3.1
   L-argininium(1+) + H2O → Ornithine + Urea  (cytosol)
   Genes: 457390.3.peg.135 or 457390.3.peg.3233

5. L-Glutamate 5-Semialdehyde Dehydratase (Spontaneous)
   L-Glutamate 5-semialdehyde → 1-Pyrroline-5-carboxylate + H2O + H+  (cytosol)

Genes: 457390.3.peg.2939, 457390.3.peg.2684, 457390.3.peg.2937, 457390.3.peg.135, 457390.3.peg.3233